# Biosynthesis of nucleotide sugars - Chlamydia psittaci WC
KEGG pathway cpsw01250
Organism: Chlamydia psittaci WC (Prokaryotes > Bacteria > Chlamydiota > Chlamydia)
Derived from the reference map by orthology, which does not show that the pathway is active here.
Class: Pathway map

UDP-MurNAc biosynthesis, Fru-6P => UDP-MurNAc (module M00995, complete in this genome):
1) D-Fructose 6-phosphate => D-Glucosamine 6-phosphate. L-Glutamine + D-Fructose 6-phosphate <=> L-Glutamate + D-Glucosamine 6-phosphate (R00768, EC 2.6.1.16). Catalysed by glutamine---fructose-6-phosphate transaminase (isomerizing): glmS (B603_0847).
2) D-Glucosamine 6-phosphate => alpha-D-Glucosamine 1-phosphate. alpha-D-Glucosamine 1-phosphate <=> D-Glucosamine 6-phosphate (R02060, EC 5.4.2.10). Catalysed by phosphoglucosamine mutase: glmM (B603_0848).
3) alpha-D-Glucosamine 1-phosphate => N-Acetyl-alpha-D-glucosamine 1-phosphate. Acetyl-CoA + alpha-D-Glucosamine 1-phosphate <=> CoA + N-Acetyl-alpha-D-glucosamine 1-phosphate (R05332, EC 2.3.1.157). Catalysed by bifunctional UDP-N-acetylglucosamine pyrophosphorylase / glucosamine-1-phosphate N-acetyltransferase: B603_1087.
4) N-Acetyl-alpha-D-glucosamine 1-phosphate => UDP-N-acetyl-alpha-D-glucosamine. UTP + N-Acetyl-alpha-D-glucosamine 1-phosphate <=> Diphosphate + UDP-N-acetyl-alpha-D-glucosamine (R00416, EC 2.7.7.23). Catalysed by UDP-N-acetylglucosamine/UDP-N-acetylgalactosamine diphosphorylase: B603_0982; bifunctional UDP-N-acetylglucosamine pyrophosphorylase / glucosamine-1-phosphate N-acetyltransferase: B603_1087.
5) UDP-N-acetyl-alpha-D-glucosamine => UDP-N-acetyl-3-(1-carboxyvinyl)-D-glucosamine. Phosphoenolpyruvate + UDP-N-acetyl-alpha-D-glucosamine <=> UDP-N-acetyl-3-(1-carboxyvinyl)-D-glucosamine + Orthophosphate (R00660, EC 2.5.1.7). Catalysed by UDP-N-acetylglucosamine 1-carboxyvinyltransferase: murA (B603_0194).
6) UDP-N-acetyl-3-(1-carboxyvinyl)-D-glucosamine => UDP-N-acetylmuramate. UDP-N-acetylmuramate + NAD+ <=> UDP-N-acetyl-3-(1-carboxyvinyl)-D-glucosamine + NADH + H+ (R03191, EC 1.3.1.98). Catalysed by UDP-N-acetylmuramate dehydrogenase: murB (B603_0831). Alternatively: UDP-N-acetylmuramate + NADP+ <=> UDP-N-acetyl-3-(1-carboxyvinyl)-D-glucosamine + NADPH + H+ (R03192, EC 1.3.1.98). Catalysed by UDP-N-acetylmuramate dehydrogenase: murB.

CMP-KDO biosynthesis, ribulose-5P => CMP-KDO (module M00063, partly present):
1) D-Ribulose 5-phosphate => D-Arabinose 5-phosphate. D-Arabinose 5-phosphate <=> D-Ribulose 5-phosphate (R01530, EC 5.3.1.13). Catalysed by arabinose-5-phosphate isomerase: B603_0248.
2) D-Arabinose 5-phosphate => 3-Deoxy-D-manno-octulosonate 8-phosphate. 3-Deoxy-D-manno-octulosonate 8-phosphate + Orthophosphate <=> Phosphoenolpyruvate + D-Arabinose 5-phosphate + H2O (R03254, EC 2.5.1.55). Catalysed by 2-dehydro-3-deoxyphosphooctonate aldolase (KDO 8-P synthase): kdsA (B603_0027).
3) 3-Deoxy-D-manno-octulosonate 8-phosphate => 3-Deoxy-D-manno-octulosonate. Reaction R03350. No gene is listed for this step.
4) 3-Deoxy-D-manno-octulosonate => CMP-3-deoxy-D-manno-octulosonate. CTP + 3-Deoxy-D-manno-octulosonate <=> Diphosphate + CMP-3-deoxy-D-manno-octulosonate (R03351, EC 2.7.7.38). Catalysed by 3-deoxy-manno-octulosonate cytidylyltransferase (CMP-KDO synthetase): kdsB (B603_0645).

Further reactions:
D-Mannose 6-phosphate <=> D-Mannose 1-phosphate (R01818, EC 5.4.2.8). Catalysed by phosphomannomutase: B603_0379.
N-Acetyl-alpha-D-galactosamine 1-phosphate => UDP-N-acetyl-D-galactosamine. UTP + N-Acetyl-alpha-D-galactosamine 1-phosphate <=> Diphosphate + UDP-N-acetyl-D-galactosamine (R10183, EC 2.7.7.83). Catalysed by UDP-N-acetylglucosamine/UDP-N-acetylgalactosamine diphosphorylase: B603_0982.
D-Glucose 1-phosphate => ADP-glucose. ATP + D-Glucose 1-phosphate <=> Diphosphate + ADP-glucose (R00948, EC 2.7.7.27). Catalysed by glucose-1-phosphate adenylyltransferase: glgC (B603_0151).
alpha-D-Glucose 6-phosphate <=> D-Fructose 6-phosphate (R13199, EC 5.3.1.9). Catalysed by glucose-6-phosphate isomerase: B603_0791.

Modules complete in this genome:
UDP-GlcNAc biosynthesis, prokaryotes, Fru-6P => UDP-GlcNAc (M00909)
UDP-MurNAc biosynthesis, Fru-6P => UDP-MurNAc (M00995)
